One subsystem of EMBL GEMs Butyrivibrio crossotus DSM 2876, a genome-scale metabolic model of Butyrivibrio crossotus DSM 2876: 47 reactions and 10 genes.
The model file names no subsystems; reactions are grouped by the subsystem or pathway that their identifiers have in BiGG, VMH, KEGG or MetaCyc, so a group may be only a fragment of its pathway.

1. Acyl-CoA dehydrogenase (butanoyl-CoA), EC 1.3.99.3
   Butanoyl-CoA + FAD <-> Crotonoyl-CoA + FADH2  (cytosol)
   Genes: NQ527_RS07710

2. 3-hydroxyacyl-CoA dehydratase (3-hydroxybutanoyl-CoA), EC 4.2.1.55
   (S)-3-Hydroxybutanoyl-CoA <-> Crotonoyl-CoA + H2O  (cytosol)
   Genes: NQ527_RS07720

3. Acyl-CoA dehydrogenase (hexanoyl-CoA), EC 1.3.99.3
   FAD + Hexanoyl-CoA (n-C6:0CoA) <-> FADH2 + Trans-Hex-2-enoyl-CoA  (cytosol)
   Genes: NQ527_RS07710

4. 3-hydroxyacyl-CoA dehydratase (3-hydroxyhexanoyl-CoA), EC 4.2.1.74
   (S)-3-Hydroxyhexanoyl-CoA <-> H2O + Trans-Hex-2-enoyl-CoA  (cytosol)
   Genes: NQ527_RS07720

5. Acyl-CoA dehydrogenase (octanoyl-CoA), EC 1.3.99.3
   FAD + Octanoyl-CoA (n-C8:0CoA) <-> FADH2 + Trans-Oct-2-enoyl-CoA  (cytosol)
   Genes: NQ527_RS07710

6. 3-hydroxyacyl-CoA dehydratase (3-hydroxyoctanoyl-CoA), EC 4.2.1.74
   (S)-3-Hydroxyoctanoyl-CoA <-> H2O + Trans-Oct-2-enoyl-CoA  (cytosol)
   Genes: NQ527_RS07720

7. Acyl-CoA dehydrogenase (decanoyl-CoA), EC 1.3.99.3
   Decanoyl-CoA (n-C10:0CoA) + FAD <-> Trans-Dec-2-enoyl-CoA + FADH2  (cytosol)
   Genes: NQ527_RS07710

8. 3-hydroxyacyl-CoA dehydratase (3-hydroxydecanoyl-CoA), EC 4.2.1.74
   (S)-3-Hydroxydecanoyl-CoA <-> Trans-Dec-2-enoyl-CoA + H2O  (cytosol)
   Genes: NQ527_RS07720

9. Acyl-CoA dehydrogenase (dodecanoyl-CoA), EC 1.3.99.3
   Dodecanoyl-CoA (n-C12:0CoA) + FAD -> Trans-Dodec-2-enoyl-CoA + FADH2  (cytosol)
   Genes: NQ527_RS07710

10. 3-hydroxyacyl-CoA dehydratase (3-hydroxydodecanoyl-CoA), EC 4.2.1.74
   (S)-3-Hydroxydodecanoyl-CoA <-> Trans-Dodec-2-enoyl-CoA + H2O  (cytosol)
   Genes: NQ527_RS07720

11. Acyl-CoA dehydrogenase (tetradecanoyl-CoA), EC 1.3.99.3
   FAD + Tetradecanoyl-CoA (n-C14:0CoA) <-> FADH2 + Trans-Tetradec-2-enoyl-CoA  (cytosol)
   Genes: NQ527_RS07710

12. 3-cis-2-trans-enoyl-CoA isomerase, EC 5.3.3.8
   Tetradecenoyl-CoA (n-C14:1CoA) <-> Trans-Tetradec-2-enoyl-CoA  (cytosol)
   Genes: NQ527_RS07720 or WP_005602894.1

13. 3-hydroxyacyl-CoA dehydratase (3-hydroxytetradecanoyl-CoA), EC 4.2.1.74
   (S)-3-Hydroxytetradecanoyl-CoA <-> H2O + Trans-Tetradec-2-enoyl-CoA  (cytosol)
   Genes: NQ527_RS07720

14. Acyl-CoA dehydrogenase (octadecanoyl-CoA)
   FAD + Stearoyl-CoA (n-C18:0CoA) <-> FADH2 + Trans-Octadec-2-enoyl-CoA  (cytosol)
   Genes: NQ527_RS07710

15. 3-cis-2-trans-enoyl-CoA isomerase, EC 5.3.3.8
   Octadecenoyl-CoA (n-C18:1CoA) <-> Trans-Octadec-2-enoyl-CoA  (cytosol)
   Genes: NQ527_RS07720 or WP_005602894.1

16. 3-hydroxyacyl-CoA dehydratase (3-hydroxyoctadecanoyl-CoA), EC 4.2.1.134
   (S)-3-Hydroxyoctadecanoyl-CoA <-> H2O + Trans-Octadec-2-enoyl-CoA  (cytosol)
   Genes: NQ527_RS07720

17. 3-cis-2-trans-enoyl-CoA isomerase, EC 5.3.3.8
   Hexadecenoyl-CoA (n-C16:1CoA) <-> Trans-Hexadec-2-enoyl-CoA  (cytosol)
   Genes: NQ527_RS07720 or WP_005602894.1

18. Acyl-CoA dehydrogenase (hexadecanoyl-CoA), EC 1.3.99.3
   FAD + Palmitoyl-CoA (n-C16:0CoA) <-> FADH2 + Trans-Hexadec-2-enoyl-CoA  (cytosol)
   Genes: NQ527_RS07710

19. 3-hydroxyacyl-CoA dehydratase (3-hydroxyhexadecanoyl-CoA), EC 4.2.1.74
   (S)-3-Hydroxyhexadecanoyl-CoA <-> H2O + Trans-Hexadec-2-enoyl-CoA  (cytosol)
   Genes: NQ527_RS07720

20. Acetyl-CoA C-acetyltransferase, EC 2.3.1.9
   2 Acetyl-CoA <-> Acetoacetyl-CoA + CoA  (cytosol)
   Genes: NQ527_RS07725

21. 3-hydroxyacyl-CoA dehydrogenase (acetoacetyl-CoA), EC 1.1.1.35
   Acetoacetyl-CoA + H+ + NADH <-> (S)-3-Hydroxybutanoyl-CoA + NAD+  (cytosol)
   Genes: NQ527_RS07715

22. 3-hydroxyacyl-CoA dehydrogenase (acetoacetyl-CoA), EC 1.1.1.35
   (S)-3-Hydroxybutanoyl-CoA + NAD+ -> Acetoacetyl-CoA + H+ + NADH  (cytosol)
   Genes: WP_005602894.1

23. Acetyl-CoA C-acyltransferase (butanoyl-CoA) (r), EC 2.3.1.9
   Acetyl-CoA + Butanoyl-CoA <-> 3-Oxohexanoyl-CoA + CoA  (cytosol)
   Genes: NQ527_RS07725

24. 3-hydroxyacyl-CoA dehydrogenase (3-oxohexanoyl-CoA), EC 1.1.1.35
   3-Oxohexanoyl-CoA + H+ + NADH <-> (S)-3-Hydroxyhexanoyl-CoA + NAD+  (cytosol)
   Genes: NQ527_RS07715

25. 3-hydroxyacyl-CoA dehydrogenase (3-oxohexanoyl-CoA), EC 1.1.1.35
   (S)-3-Hydroxyhexanoyl-CoA + NAD+ -> 3-Oxohexanoyl-CoA + H+ + NADH  (cytosol)
   Genes: WP_005602894.1

26. Acetyl-CoA C-acyltransferase (hexanoyl-CoA) (r), EC 2.3.1.9
   Acetyl-CoA + Hexanoyl-CoA (n-C6:0CoA) <-> 3-Oxooctanoyl-CoA + CoA  (cytosol)

27. 3-hydroxyacyl-CoA dehydrogenase (3-oxooctanoyl-CoA), EC 1.1.1.35
   3-Oxooctanoyl-CoA + H+ + NADH <-> (S)-3-Hydroxyoctanoyl-CoA + NAD+  (cytosol)
   Genes: NQ527_RS07715

28. 3-hydroxyacyl-CoA dehydrogenase (3-oxooctanoyl-CoA), EC 1.1.1.35
   (S)-3-Hydroxyoctanoyl-CoA + NAD+ -> 3-Oxooctanoyl-CoA + H+ + NADH  (cytosol)
   Genes: WP_005602894.1

29. Acetyl-CoA C-acyltransferase (octanoyl-CoA) (r), EC 2.3.1.9
   Acetyl-CoA + Octanoyl-CoA (n-C8:0CoA) <-> 3-Oxodecanoyl-CoA + CoA  (cytosol)

30. 3-hydroxyacyl-CoA dehydrogenase (3-oxodecanoyl-CoA), EC 1.1.1.35
   3-Oxodecanoyl-CoA + H+ + NADH <-> (S)-3-Hydroxydecanoyl-CoA + NAD+  (cytosol)
   Genes: NQ527_RS07715

31. 3-hydroxyacyl-CoA dehydrogenase (3-oxodecanoyl-CoA), EC 1.1.1.35
   (S)-3-Hydroxydecanoyl-CoA + NAD+ -> 3-Oxodecanoyl-CoA + H+ + NADH  (cytosol)
   Genes: WP_005602894.1

32. Acetyl-CoA C-acyltransferase (tetradecanoyl-CoA) (r), EC 2.3.1.9
   Acetyl-CoA + Tetradecanoyl-CoA (n-C14:0CoA) <-> 3-Oxohexadecanoyl-CoA + CoA  (cytosol)

33. 3-hydroxyacyl-CoA dehydrogenase (3-oxohexadecanoyl-CoA), EC 1.1.1.35
   3-Oxohexadecanoyl-CoA + H+ + NADH <-> (S)-3-Hydroxyhexadecanoyl-CoA + NAD+  (cytosol)
   Genes: NQ527_RS07715

34. 3-hydroxyacyl-CoA dehydrogenase (3-oxohexadecanoyl-CoA), EC 1.1.1.35
   (S)-3-Hydroxyhexadecanoyl-CoA + NAD+ -> 3-Oxohexadecanoyl-CoA + H+ + NADH  (cytosol)
   Genes: WP_005602894.1

35. Acetyl-CoA acyltransferase (hexadecanoyl-CoA), (r)
   3-Oxooctadecanoyl-CoA + CoA <-> Acetyl-CoA + Palmitoyl-CoA (n-C16:0CoA)  (cytosol)

36. Acetyl-CoA carboxylase, EC 6.4.1.2
   Acetyl-CoA + ATP + Bicarbonate -> ADP + H+ + Malonyl-CoA + Phosphate  (cytosol)

37. Malonyl-CoA-ACP transacylase, EC 2.3.1.86
   Acyl carrier protein + Malonyl-CoA <-> CoA + Malonyl-[acyl-carrier protein]  (cytosol)
   Genes: acpP and fabD

38. Beta-ketoacyl-ACP synthase, EC 2.3.1.86
   Acetyl-ACP + H+ + Malonyl-[acyl-carrier protein] -> Acyl carrier protein + Acetoacetyl-ACP + CO2  (cytosol)
   Genes: NQ527_RS01045 or NQ527_RS03825 or WP_040332349.1

39. Acetyl-CoA ACP transacylase, EC 2.3.1.86
   Acyl carrier protein + Acetyl-CoA <-> Acetyl-ACP + CoA  (cytosol)
   Genes: NQ527_RS01045 or NQ527_RS03825 or (acpP and NQ527_RS03825)

40. Beta-ketoacyl-ACP synthase (2), EC 2.3.1.180
   Acetyl-CoA + H+ + Malonyl-[acyl-carrier protein] -> Acetoacetyl-ACP + CO2 + CoA  (cytosol)
   Genes: NQ527_RS01045 or NQ527_RS03825

41. Malonyl-ACP decarboxylase, EC 4.1.1.87
   H+ + Malonyl-[acyl-carrier protein] -> Acetyl-ACP + CO2  (cytosol)
   Genes: NQ527_RS01045 or NQ527_RS03825

42. 3-hydroxyacyl-CoA dehydrogenase (3-oxododecanoyl-CoA), EC 1.1.1.35
   3-Oxododecanoyl-CoA + H+ + NADH <-> (S)-3-Hydroxydodecanoyl-CoA + NAD+  (cytosol)
   Genes: NQ527_RS07715

43. 3-hydroxyacyl-CoA dehydrogenase (3-oxododecanoyl-CoA), EC 1.1.1.35
   (S)-3-Hydroxydodecanoyl-CoA + NAD+ -> 3-Oxododecanoyl-CoA + H+ + NADH  (cytosol)
   Genes: WP_005602894.1

44. 3-hydroxyacyl-CoA dehydrogenase (3-oxotetradecanoyl-CoA), EC 1.1.1.35
   3-Oxotetradecanoyl-CoA + H+ + NADH <-> (S)-3-Hydroxytetradecanoyl-CoA + NAD+  (cytosol)
   Genes: NQ527_RS07715

45. 3-hydroxyacyl-CoA dehydrogenase (3-oxotetradecanoyl-CoA), EC 1.1.1.35
   (S)-3-Hydroxytetradecanoyl-CoA + NAD+ -> 3-Oxotetradecanoyl-CoA + H+ + NADH  (cytosol)
   Genes: WP_005602894.1

46. 3-hydroxyacyl-CoA dehydrogenase (3-oxooctadecanoyl-CoA), peroxisomal, EC 1.1.1.35
   3-Oxooctadecanoyl-CoA + H+ + NADH <-> (S)-3-Hydroxyoctadecanoyl-CoA + NAD+  (cytosol)
   Genes: NQ527_RS07715

47. 3-hydroxyacyl-CoA dehydrogenase (3-oxooctadecanoyl-CoA), EC 1.1.1.35
   (S)-3-Hydroxyoctadecanoyl-CoA + NAD+ -> 3-Oxooctadecanoyl-CoA + H+ + NADH  (cytosol)
   Genes: WP_005602894.1

Subsystem: Membrane Lipid Metabolism